Pathway: Metabolic pathways - Marasmius oreades (fairy-ring mushroom) (part 9 of 9)
KEGG pathway more01100
Organism: Marasmius oreades (fairy-ring mushroom) (Eukaryotes > Fungi > Basidiomycetes > Agaricomycetes)
The steps and any description are KEGG's general ones. This genome's genes are matched to them by orthology.

[Further reactions]
  L-Rhamnonate <=> 2-Dehydro-3-deoxy-L-rhamnonate. L-Rhamnonate <=> 2-Dehydro-3-deoxy-L-rhamnonate + H2O (R03774, EC 4.2.1.90). Catalysed by L-rhamnonate dehydratase: E1B28_007836 (66076912).
  Deoxycytidine <=> Deoxyuridine. Deoxycytidine + H2O <=> Deoxyuridine + Ammonia (R02485, EC 3.5.4.5). Catalysed by cytidine deaminase: E1B28_001682.
  Deoxyuridine <=> dUMP. dUMP + H2O <=> Deoxyuridine + Orthophosphate (R02102, EC 3.1.3.5, 3.1.3.89). Catalysed by 5'-nucleotidase: E1B28_005020, E1B28_008535; 5'-deoxynucleotidase: E1B28_007134.
  Deoxyuridine <=> Uracil. Deoxyuridine + Orthophosphate <=> Uracil + 2-Deoxy-D-ribose 1-phosphate (R02484, EC 2.4.2.3, 2.4.2.1). Catalysed by uridine phosphorylase: E1B28_006074; purine-nucleoside phosphorylase: E1B28_006302.
  (R)-Lactaldehyde <=> Methylglyoxal. (R)-Lactaldehyde + NAD+ <=> Methylglyoxal + NADH + H+ (R02527, EC 1.1.1.79). Catalysed by glyoxylate/hydroxypyruvate reductase: E1B28_004973, E1B28_004988.
  (R)-S-Lactoylglutathione <=> Methylglyoxal. (R)-S-Lactoylglutathione <=> Glutathione + Methylglyoxal (R02530, EC 4.4.1.5). Catalysed by lactoylglutathione lyase: E1B28_000142 (66069218).
  N-Trimethyl-2-aminoethylphosphonate <=> CMP-N-trimethyl-2-aminoethylphosphonate. CTP + N-Trimethyl-2-aminoethylphosphonate <=> Diphosphate + CMP-N-trimethyl-2-aminoethylphosphonate (R02590, EC 2.7.7.15). Catalysed by choline-phosphate cytidylyltransferase: E1B28_007271, E1B28_013437.
  beta-D-Fructose 6-phosphate <=> alpha-D-Glucose 6-phosphate. alpha-D-Glucose 6-phosphate <=> beta-D-Fructose 6-phosphate (R02740, EC 5.3.1.9). Catalysed by glucose-6-phosphate isomerase: GPI1.
  3-Oxoacyl-[acyl-carrier protein] <=> (3R)-3-Hydroxyacyl-[acyl-carrier protein]. (3R)-3-Hydroxyacyl-[acyl-carrier protein] + NADP+ <=> 3-Oxoacyl-[acyl-carrier protein] + NADPH + H+ (R02767, EC 1.1.1.100). Catalysed by 3-oxoacyl-[acyl-carrier protein] reductase: E1B28_000704, E1B28_005894, E1B28_009617.
  XTP <=> Xanthosine 5'-phosphate. XTP + H2O <=> Xanthosine 5'-phosphate + Diphosphate (R02720, EC 3.6.1.66). Catalysed by XTP/dITP diphosphohydrolase: E1B28_006188.
  Pantetheine <=> Pantetheine 4'-phosphate. ATP + Pantetheine <=> ADP + Pantetheine 4'-phosphate (R02971, EC 2.7.1.33). Catalysed by type II pantothenate kinase: E1B28_001589.
  Leukotriene B4 <=> Leukotriene A4. Leukotriene A4 + H2O <=> Leukotriene B4 (R03057, EC 3.3.2.6). Catalysed by leukotriene-A4 hydrolase: E1B28_009721 (66078797).
  O-Acetyl-L-homoserine <=> L-Cystathionine. O-Acetyl-L-homoserine + L-Cysteine <=> L-Cystathionine + Acetate (R03217, EC 2.5.1.48). Catalysed by cystathionine gamma-synthase: E1B28_005197, E1B28_006175.
  4-Trimethylammoniobutanal <=> 4-Trimethylammoniobutanoate. 4-Trimethylammoniobutanal + NAD+ + H2O <=> 4-Trimethylammoniobutanoate + NADH + H+ (R03283, EC 1.2.1.3). Catalysed by aldehyde dehydrogenase (NAD+): E1B28_001181, E1B28_002155, E1B28_004448, E1B28_005261, E1B28_005280, E1B28_005282, E1B28_005629, E1B28_006037, E1B28_009454, E1B28_010616, E1B28_010618, E1B28_013156; aldehyde dehydrogenase family 7 member A1: E1B28_006610.
  4-Trimethylammoniobutanoate <=> Carnitine. 4-Trimethylammoniobutanoate + 2-Oxoglutarate + Oxygen <=> Carnitine + Succinate + CO2 (R02397, EC 1.14.11.1). Catalysed by gamma-butyrobetaine dioxygenase: E1B28_005669 (66074745).
  Pseudouridine <=> Pseudouridine 5'-phosphate. ATP + Pseudouridine <=> ADP + Pseudouridine 5'-phosphate (R03315, EC 2.7.1.83). Catalysed by pseudouridylate synthase / pseudouridine kinase: E1B28_000973.
  N6,N6,N6-Trimethyl-L-lysine <=> (3S)-3-Hydroxy-N6,N6,N6-trimethyl-L-lysine. N6,N6,N6-Trimethyl-L-lysine + 2-Oxoglutarate + Oxygen <=> (3S)-3-Hydroxy-N6,N6,N6-trimethyl-L-lysine + Succinate + CO2 (R03451, EC 1.14.11.8). Catalysed by trimethyllysine dioxygenase: E1B28_011493 (66080568).
  2-Hydroxyglutarate <=> 2-Oxoglutarate. 2-Hydroxyglutarate + FAD <=> 2-Oxoglutarate + FADH2 (R03534, EC 1.1.99.2). Catalysed by 2-hydroxyglutarate dehydrogenase: E1B28_004087 (66073163).
  Cyanate <=> Carbamate. Cyanate + H+ + HCO3- <=> CO2 + Carbamate (R03546, EC 4.2.1.104). Catalysed by cyanate lyase: CYN1 (66080707).
  Carbamate <=> Carbamoyl phosphate. ATP + Carbamate <=> ADP + Carbamoyl phosphate (R01395, EC 6.3.5.5). Catalysed by carbamoyl-phosphate synthase large subunit: E1B28_010078; carbamoyl-phosphate synthase small subunit: E1B28_000626; carbamoyl-phosphate synthase / aspartate carbamoyltransferase: E1B28_012198.
  Glutaminyl-tRNA <=> L-Glutamine. ATP + L-Glutamine + tRNA(Gln) <=> AMP + Diphosphate + Glutaminyl-tRNA (R03652, EC 6.1.1.18). Catalysed by glutaminyl-tRNA synthetase: E1B28_004158 (66073234).
  5,6-Dihydroxyindole <=> Indole-5,6-quinone. 2 5,6-Dihydroxyindole + Oxygen <=> 2 Indole-5,6-quinone + 2 H2O (R04884, EC 1.14.18.1). Catalysed by tyrosinase: E1B28_003052, E1B28_003053, E1B28_006242, E1B28_008888, E1B28_012975, E1B28_012985, E1B28_013014.
  2-Dehydro-3-deoxy-L-fuconate <=> L-Fuconate. L-Fuconate <=> 2-Dehydro-3-deoxy-L-fuconate + H2O (R03688, EC 4.2.1.68). Catalysed by L-fuconate dehydratase: E1B28_003861 (66072937).
  Aminoacetone <=> Methylglyoxal. Aminoacetone + H2O + Oxygen <=> Methylglyoxal + Ammonia + Hydrogen peroxide (R02529, EC 1.4.3.21). Catalysed by primary-amine oxidase: E1B28_004834, E1B28_011653.
  Phylloquinone <=> Phylloquinol. Phylloquinone + NADH + H+ <=> Phylloquinol + NAD+ (R03816, EC 1.6.5.2). Catalysed by NAD(P)H dehydrogenase (quinone): PST2.
  Tryparedoxin <=> Tryparedoxin disulfide. 2'-Deoxyribonucleoside diphosphate + Tryparedoxin disulfide + H2O <=> Ribonucleoside diphosphate + Tryparedoxin (R08363, EC 1.17.4.1). Catalysed by ribonucleoside-diphosphate reductase subunit M1: CDC22; ribonucleoside-diphosphate reductase subunit M2: RNR2_1, RNR2_2.
  Protein lysine <=> Protein N6-methyl-L-lysine. Protein lysine + S-Adenosyl-L-methionine <=> Protein N6-methyl-L-lysine + S-Adenosyl-L-homocysteine (R03875, EC 2.1.1.354, 2.1.1.355, 2.1.1.359, 2.1.1.360). Catalysed by [histone H3]-lysine9 N-trimethyltransferase SUV39H: E1B28_007567 (66076643); [histone H3]-lysine4 N-trimethyltransferase SETD1: E1B28_006614 (66075690); [histone H3]-lysine79 N-trimethyltransferase: E1B28_009755 (66078831); [histone H3]-lysine36 N-trimethyltransferase: E1B28_013634 (66082709).
  Protein N6-methyl-L-lysine <=> Protein N6,N6-dimethyl-L-lysine. S-Adenosyl-L-methionine + Protein N6-methyl-L-lysine <=> S-Adenosyl-L-homocysteine + Protein N6,N6-dimethyl-L-lysine (R04866, EC 2.1.1.354, 2.1.1.355, 2.1.1.359, 2.1.1.360, 2.1.1.362). Catalysed by [histone H3]-lysine9 N-trimethyltransferase SUV39H: E1B28_007567; [histone H3]-lysine4 N-trimethyltransferase SETD1: E1B28_006614; [histone H3]-lysine79 N-trimethyltransferase: E1B28_009755; [histone H4]-N-methyl-L-lysine20 N-methyltransferase: E1B28_000565 (66069641); [histone H3]-lysine36 N-trimethyltransferase: E1B28_013634.
  Protein N6,N6-dimethyl-L-lysine <=> Protein N6,N6,N6-trimethyl-L-lysine. S-Adenosyl-L-methionine + Protein N6,N6-dimethyl-L-lysine <=> S-Adenosyl-L-homocysteine + Protein N6,N6,N6-trimethyl-L-lysine (R04867, EC 2.1.1.354, 2.1.1.355, 2.1.1.359, 2.1.1.360). Catalysed by [histone H3]-lysine9 N-trimethyltransferase SUV39H: E1B28_007567; [histone H3]-lysine4 N-trimethyltransferase SETD1: E1B28_006614; [histone H3]-lysine79 N-trimethyltransferase: E1B28_009755; [histone H3]-lysine36 N-trimethyltransferase: E1B28_013634.
  Glutaminyl-tRNA <=> L-Glutamyl-tRNA(Gln). Glutaminyl-tRNA + L-Glutamate + Orthophosphate + ADP <=> L-Glutamyl-tRNA(Gln) + L-Glutamine + ATP + H2O (R03905, EC 6.3.5.7). Catalysed by aspartyl-tRNA(Asn)/glutamyl-tRNA(Gln) amidotransferase subunit A: E1B28_007753 (66076829); aspartyl-tRNA(Asn)/glutamyl-tRNA(Gln) amidotransferase subunit B: E1B28_000499 (66069575).
  3-Hydroxyisovaleryl-CoA <=> 3-Methylcrotonyl-CoA. 3-Hydroxyisovaleryl-CoA <=> 3-Methylcrotonyl-CoA + H2O (R04137, EC 4.2.1.17). Catalysed by enoyl-CoA hydratase: E1B28_010001.
  Globoside <=> alpha-D-Galactosyl-(1->4)-beta-D-galactosyl-(1->4)-beta-D-glucosyl-(1<->1)-ceramide. alpha-D-Galactosyl-(1->4)-beta-D-galactosyl-(1->4)-beta-D-glucosyl-(1<->1)-ceramide + N-Acetyl-D-galactosamine <=> Globoside + H2O (R04184, EC 3.2.1.52). Catalysed by hexosaminidase: E1B28_012769, E1B28_012808, E1B28_012811.
  alpha-D-Galactosyl-(1->4)-beta-D-galactosyl-(1->4)-beta-D-glucosyl-(1<->1)-ceramide <=> Lactosylceramide. alpha-D-Galactosyl-(1->4)-beta-D-galactosyl-(1->4)-beta-D-glucosyl-(1<->1)-ceramide + H2O <=> D-Galactose + Lactosylceramide (R03618, EC 3.2.1.22). Catalysed by alpha-galactosidase: E1B28_000748, E1B28_009225, E1B28_012094, E1B28_013580.
  (2S,3S)-3-Hydroxy-2-methylbutanoyl-CoA <=> 2-Methylbut-2-enoyl-CoA. (2S,3S)-3-Hydroxy-2-methylbutanoyl-CoA <=> 2-Methylbut-2-enoyl-CoA + H2O (R04204, EC 4.2.1.17). Catalysed by enoyl-CoA hydratase: E1B28_010001.
  2-Methylbut-2-enoyl-CoA <=> (S)-2-Methylbutanoyl-CoA. (S)-2-Methylbutanoyl-CoA + Acceptor <=> 2-Methylbut-2-enoyl-CoA + Reduced acceptor (R03172, EC 1.3.8.5, 1.3.8.7). Catalysed by acyl-CoA dehydrogenase: E1B28_004631; short-chain 2-methylacyl-CoA dehydrogenase: E1B28_003925.
  CMP-2-aminoethylphosphonate <=> Diacylglyceryl-2-aminoethylphosphonate. CMP-2-aminoethylphosphonate + 1,2-Diacyl-sn-glycerol <=> CMP + Diacylglyceryl-2-aminoethylphosphonate (R04920, EC 2.7.8.1). Catalysed by ethanolaminephosphotransferase: E1B28_001919.
  trans-3-Hydroxy-L-proline <=> 1-Pyrroline-2-carboxylate. trans-3-Hydroxy-L-proline <=> 1-Pyrroline-2-carboxylate + H2O (R04374, EC 4.2.1.77). Catalysed by trans-L-3-hydroxyproline dehydratase: E1B28_000033 (66069109).
  O-1-Alk-1-enyl-2-acyl-sn-glycero-3-phosphoethanolamine <=> 1-Alkenyl-2-acylglycerol. O-1-Alk-1-enyl-2-acyl-sn-glycero-3-phosphoethanolamine + CMP <=> 1-Alkenyl-2-acylglycerol + CDP-ethanolamine (R07384, EC 2.7.8.1). Catalysed by ethanolaminephosphotransferase: E1B28_001919.
  O-1-Alk-1-enyl-2-acyl-sn-glycero-3-phosphoethanolamine <=> 2-Acyl-1-(1-alkenyl)-sn-glycero-3-phosphate. O-1-Alk-1-enyl-2-acyl-sn-glycero-3-phosphoethanolamine + H2O <=> 2-Acyl-1-(1-alkenyl)-sn-glycero-3-phosphate + Ethanolamine (R07385, EC 3.1.4.4). Catalysed by phospholipase D1/2: E1B28_002985, E1B28_012546.
  Phosphatidylinositol-3,4,5-trisphosphate <=> 1-Phosphatidyl-D-myo-inositol 4,5-bisphosphate. Phosphatidylinositol-3,4,5-trisphosphate + H2O <=> 1-Phosphatidyl-D-myo-inositol 4,5-bisphosphate + Orthophosphate (R04513, EC 3.1.3.67). Catalysed by phosphatidylinositol-3,4,5-trisphosphate 3-phosphatase and dual-specificity protein phosphatase PTEN: E1B28_008318.
  N-Acetyl-D-galactosaminyl-(N-acetylneuraminyl)-D-galactosyl-D-glucosylceramide <=> GM3. N-Acetyl-D-galactosaminyl-(N-acetylneuraminyl)-D-galactosyl-D-glucosylceramide + H2O <=> GM3 + N-Acetyl-D-galactosamine (R04586, EC 3.2.1.52). Catalysed by hexosaminidase: E1B28_012769, E1B28_012808, E1B28_012811.
  5-Hydroxyindoleacetaldehyde <=> 5-Hydroxyindoleacetate. 5-Hydroxyindoleacetaldehyde + NAD+ + H2O <=> 5-Hydroxyindoleacetate + H+ + NADH (R04903, EC 1.2.1.3). Catalysed by aldehyde dehydrogenase (NAD+): E1B28_001181, E1B28_002155, E1B28_004448, E1B28_005261, E1B28_005280, E1B28_005282, E1B28_005629, E1B28_006037, E1B28_009454, E1B28_010616, E1B28_010618, E1B28_013156; aldehyde dehydrogenase family 7 member A1: E1B28_006610.
  5-Hydroxykynurenamine <=> 5-Hydroxykynurenine. 5-Hydroxykynurenamine + CO2 <=> 5-Hydroxykynurenine (R04909, EC 4.1.1.28). Catalysed by aromatic-L-amino-acid/L-tryptophan decarboxylase: E1B28_010042.
  Se-Methyl-L-selenocysteine <=> Methaneselenol. Se-Methyl-L-selenocysteine + H2O <=> Pyruvate + Ammonia + Methaneselenol (R09366, EC 4.4.1.1). Catalysed by cystathionine gamma-lyase: E1B28_005256, E1B28_005278, E1B28_008263.
  L-Selenocysteine <=> L-Selenocystathionine. O-Phosphorylhomoserine + L-Selenocysteine <=> L-Selenocystathionine + Orthophosphate (R04944, EC 2.5.1.48). Catalysed by cystathionine gamma-synthase: E1B28_005197, E1B28_006175.
  Selenohomocysteine <=> L-Selenomethionine. Selenohomocysteine + 5-Methyltetrahydropteroyltri-L-glutamate <=> L-Selenomethionine + Tetrahydropteroyltri-L-glutamate (R09365, EC 2.1.1.14). Catalysed by 5-methyltetrahydropteroyltriglutamate--homocysteine methyltransferase: E1B28_007841.
  L-Selenomethionine <=> Methaneselenol. L-Selenomethionine + H2O <=> Methaneselenol + Ammonia + 2-Oxobutanoate (R04770, EC 4.4.1.1). Catalysed by cystathionine gamma-lyase: E1B28_005256, E1B28_005278, E1B28_008263.
  L-Selenomethionine <=> Selenomethionyl-tRNA(Met). ATP + L-Selenomethionine + tRNA(Met) <=> AMP + Diphosphate + Selenomethionyl-tRNA(Met) (R04773, EC 6.1.1.10). Catalysed by methionyl-tRNA synthetase: E1B28_004777 (66073853), E1B28_011206 (66080281).
  L-Selenocysteine <=> L-Selenocystathionine. O-Succinyl-L-homoserine + L-Selenocysteine <=> L-Selenocystathionine + Succinate (R04946, EC 2.5.1.48). Catalysed by cystathionine gamma-synthase: E1B28_005197, E1B28_006175.
  GA2 <=> Lactosylceramide. GA2 + H2O <=> Lactosylceramide + N-Acetyl-D-galactosamine (R03492, EC 3.2.1.52). Catalysed by hexosaminidase: E1B28_012769, E1B28_012808, E1B28_012811.
  trans-3-Chloroacrylic acid <=> trans-3-Chloroallyl aldehyde. trans-3-Chloroallyl aldehyde + H2O <=> trans-3-Chloroacrylic acid + 2 H+ (R05237, EC 1.2.1.3). Catalysed by aldehyde dehydrogenase (NAD+): E1B28_001181, E1B28_002155, E1B28_004448, E1B28_005261, E1B28_005280, E1B28_005282, E1B28_005629, E1B28_006037, E1B28_009454, E1B28_010616, E1B28_010618, E1B28_013156.
  trans-3-Chloroallyl aldehyde <=> trans-3-Chloro-2-propene-1-ol. trans-3-Chloro-2-propene-1-ol + NAD+ <=> trans-3-Chloroallyl aldehyde + NADH + H+ (R05233, EC 1.1.1.1). Catalysed by S-(hydroxymethyl)glutathione dehydrogenase / alcohol dehydrogenase: FDH1; alcohol dehydrogenase, propanol-preferring: E1B28_002234, E1B28_002235, E1B28_007911, E1B28_011748.
  cis-3-Chloroacrylic acid <=> cis-3-Chloroallyl aldehyde. cis-3-Chloroallyl aldehyde + H2O <=> cis-3-Chloroacrylic acid + 2 H+ (R05238, EC 1.2.1.3). Catalysed by aldehyde dehydrogenase (NAD+): E1B28_001181, E1B28_002155, E1B28_004448, E1B28_005261, E1B28_005280, E1B28_005282, E1B28_005629, E1B28_006037, E1B28_009454, E1B28_010616, E1B28_010618, E1B28_013156.
  cis-3-Chloroallyl aldehyde <=> cis-3-Chloro-2-propene-1-ol. cis-3-Chloro-2-propene-1-ol + NAD+ <=> cis-3-Chloroallyl aldehyde + NADH + H+ (R05234, EC 1.1.1.1). Catalysed by S-(hydroxymethyl)glutathione dehydrogenase / alcohol dehydrogenase: FDH1; alcohol dehydrogenase, propanol-preferring: E1B28_002234, E1B28_002235, E1B28_007911, E1B28_011748.
  Chloroacetic acid <=> Chloroacetaldehyde. Chloroacetaldehyde + NAD+ + H2O <=> Chloroacetic acid + NADH + H+ (R05286, EC 1.2.1.3). Catalysed by aldehyde dehydrogenase (NAD+): E1B28_001181, E1B28_002155, E1B28_004448, E1B28_005261, E1B28_005280, E1B28_005282, E1B28_005629, E1B28_006037, E1B28_009454, E1B28_010616, E1B28_010618, E1B28_013156.
  1-Phosphatidyl-1D-myo-inositol 3,5-bisphosphate <=> 1-Phosphatidyl-1D-myo-inositol 3-phosphate. ATP + 1-Phosphatidyl-1D-myo-inositol 3-phosphate <=> ADP + 1-Phosphatidyl-1D-myo-inositol 3,5-bisphosphate (R05802, EC 2.7.1.150). Catalysed by 1-phosphatidylinositol-3-phosphate 5-kinase: E1B28_001632 (66070708), E1B28_008405 (66077481).
  L-Allothreonine <=> Glycine. L-Allothreonine <=> Glycine + Acetaldehyde (R06171, EC 4.1.2.48). Catalysed by threonine aldolase: E1B28_001311.
  D-Arabitol <=> D-Xylulose. D-Arabitol + NADP+ <=> D-Xylulose + NADPH + H+ (R07143, EC 1.1.1.287). Catalysed by D-arabinitol dehydrogenase (NADP+): E1B28_004931 (66074007), E1B28_008305 (66077381).
  D-Arabitol <=> D-Ribulose. D-Arabitol + NADP+ <=> D-Ribulose + NADPH + H+ (R07144, EC 1.1.1.287). Catalysed by D-arabinitol dehydrogenase (NADP+): E1B28_004931, E1B28_008305.
  (R)-Lipoate <=> Lipoyl-AMP. ATP + (R)-Lipoate <=> Diphosphate + Lipoyl-AMP (R07770, EC 6.3.1.20). Catalysed by lipoate---protein ligase: E1B28_004821.
  Phosphatidylinositol-3,4,5-trisphosphate <=> 1-Phosphatidyl-1D-myo-inositol 3,4-bisphosphate. Phosphatidylinositol-3,4,5-trisphosphate + H2O <=> 1-Phosphatidyl-1D-myo-inositol 3,4-bisphosphate + Orthophosphate (R09827, EC 3.1.3.36). Catalysed by inositol polyphosphate 5-phosphatase INPP5B/F: E1B28_006537; synaptojanin: E1B28_004138.
  Leukotriene C4 <=> Leukotriene D4. Leukotriene C4 + H2O <=> Leukotriene D4 + L-Glutamate (R09875, EC 3.4.19.14). Catalysed by gamma-glutamyltranspeptidase / glutathione hydrolase / leukotriene-C4 hydrolase: E1B28_010104, E1B28_010106.
  Linamarin <=> Acetone cyanohydrin. Linamarin + H2O <=> Acetone cyanohydrin + beta-D-Glucose (R10040, EC 3.2.1.21). Catalysed by beta-glucosidase: BGL1B_1, BGL1B_3; beta-glucosidase: E1B28_000625, E1B28_002228, E1B28_005331, E1B28_007049, E1B28_008580.
  Propan-2-ol <=> Acetone. Propan-2-ol + NAD+ <=> Acetone + NADH + H+ (R10703, EC 1.1.1.-). Catalysed by alcohol dehydrogenase: E1B28_006206 (66075282).
  2-Aminoethylphosphonate <=> (2-Amino-1-hydroxyethyl)phosphonate. 2-Aminoethylphosphonate + 2-Oxoglutarate + Oxygen <=> (2-Amino-1-hydroxyethyl)phosphonate + Succinate + CO2 (R10724, EC 1.14.11.46). Catalysed by 2-aminoethylphosphonate dioxygenase: E1B28_010180 (66079256).
  L-Rhamnose <=> L-Rhamnono-1,4-lactone. L-Rhamnose + NADP+ <=> L-Rhamnono-1,4-lactone + NADPH + H+ (R10788, EC 1.1.1.377, 1.1.1.378). Catalysed by L-rhamnose 1-dehydrogenase: E1B28_000966.
  Very-long-chain (3R)-3-hydroxyacyl-CoA <=> Very-long-chain 3-oxoacyl-CoA. Very-long-chain (3R)-3-hydroxyacyl-CoA + NADP+ <=> Very-long-chain 3-oxoacyl-CoA + NADPH + H+ (R10826, EC 1.1.1.330). Catalysed by 17beta-estradiol 17-dehydrogenase / very-long-chain 3-oxoacyl-CoA reductase: E1B28_010041.
  Very-long-chain (3R)-3-hydroxyacyl-CoA <=> Very-long-chain trans-2,3-dehydroacyl-CoA. Very-long-chain (3R)-3-hydroxyacyl-CoA <=> Very-long-chain trans-2,3-dehydroacyl-CoA + H2O (R10827, EC 4.2.1.134). Catalysed by very-long-chain (3R)-3-hydroxyacyl-CoA dehydratase: E1B28_003460 (66072536), E1B28_003475 (66072551).
  L-Allothreonine <=> L-2-Amino-3-oxobutanoic acid. L-Allothreonine + NADP+ <=> L-2-Amino-3-oxobutanoic acid + NADPH + H+ (R10851, EC 1.1.1.381). Catalysed by 3-hydroxy acid dehydrogenase / malonic semialdehyde reductase: E1B28_008793.
  1-Phosphatidyl-1D-myo-inositol 3,5-bisphosphate <=> 1-Phosphatidyl-1D-myo-inositol 5-phosphate. 1-Phosphatidyl-1D-myo-inositol 3,5-bisphosphate + H2O <=> 1-Phosphatidyl-1D-myo-inositol 5-phosphate + Orthophosphate (R10928, EC 3.1.3.95). Catalysed by myotubularin-related protein 6/7/8: E1B28_008947 (66078023).
  (S)-2-Aminobutanoate <=> 2-Oxobutanoate. (S)-2-Aminobutanoate + 2-Oxoglutarate <=> 2-Oxobutanoate + L-Glutamate (R10991, EC 2.6.1.42). Catalysed by branched-chain amino acid aminotransferase: E1B28_000188, E1B28_001280.
  (S)-2-Aminobutanoate <=> gamma-L-Glutamyl-L-2-aminobutyrate. ATP + L-Glutamate + (S)-2-Aminobutanoate <=> ADP + Orthophosphate + gamma-L-Glutamyl-L-2-aminobutyrate (R10993, EC 6.3.2.2). Catalysed by glutamate---cysteine ligase catalytic subunit: E1B28_000743.
  gamma-L-Glutamyl-L-2-aminobutyrate <=> Ophthalmate. ATP + gamma-L-Glutamyl-L-2-aminobutyrate + Glycine <=> ADP + Orthophosphate + Ophthalmate (R10994, EC 6.3.2.3). Catalysed by glutathione synthase: E1B28_004775.
  L-Rhamnose <=> L-Rhamnono-1,4-lactone. L-Rhamnose + NAD+ <=> L-Rhamnono-1,4-lactone + NADH + H+ (R10995, EC 1.1.1.378). Catalysed by L-rhamnose 1-dehydrogenase: E1B28_000966.
  (R)-Lipoate <=> Enzyme N6-(lipoyl)lysine. ATP + (R)-Lipoate + [Lipoyl-carrier protein]-L-lysine <=> Protein N6-(lipoyl)lysine + AMP + Diphosphate (R11143, EC 6.3.1.20). Catalysed by lipoate---protein ligase: E1B28_004821.
  1-Phosphatidyl-1D-myo-inositol 3,5-bisphosphate <=> 1-Phosphatidyl-1D-myo-inositol 3-phosphate. 1-Phosphatidyl-1D-myo-inositol 3,5-bisphosphate + H2O <=> 1-Phosphatidyl-1D-myo-inositol 3-phosphate + Orthophosphate (R12124, EC 3.1.3.-). Catalysed by phosphatidylinositol 3,5-bisphosphate 5-phosphatase: E1B28_004769 (66073845).
  (R)-Lipoate <=> Lipoylprotein. ATP + (R)-Lipoate + Glycine cleavage system H <=> Lipoylprotein + AMP + Diphosphate (R12433, EC 6.3.1.20). Catalysed by lipoate---protein ligase: E1B28_004821.
  Dihydrolipoate <=> Dihydrolipoyl-AMP. ATP + Dihydrolipoate <=> Dihydrolipoyl-AMP + Diphosphate (R12434). Catalysed by lipoate---protein ligase: E1B28_004821.
  C22972 <=> C22966 + Hexadecanoic acid. C22972 + H2O <=> C22966 + Hexadecanoic acid (R12687, EC 3.-.-.-). Catalysed by GPI inositol-deacylase: E1B28_003921.
  C22966 <=> C22967. C22966 + H2O <=> C22967 + Unsaturated fatty acid (R13395, EC 3.1.1.-). Catalysed by post-GPI attachment to proteins factor 3: E1B28_011265.
  Daidzin <=> Daidzein. Daidzin + H2O <=> Daidzein + beta-D-Glucose (R13051, EC 3.2.1.21). Catalysed by beta-glucosidase: E1B28_000625, E1B28_002228, E1B28_005331, E1B28_007049, E1B28_008580.

[Other genes on the map]
  FES1 (66070459): hsp70 nucleotide exchange factor fes1 [K00411; EC 7.1.1.8]
  CYT1 (66076517): cytochrome c1 [K00413]
  E1B28_013864 (66082939): uncharacterized protein [K00413]
  E1B28_008453 (66077529): uncharacterized protein [K00415]
  E1B28_006210 (66075286): uncharacterized protein [K00416]
  E1B28_008610 (66077686): uncharacterized protein [K00417]
  E1B28_007770 (66076846): uncharacterized protein [K00418]
  E1B28_004562 (66073638): uncharacterized protein [K00419]
  E1B28_005797 (66074873): uncharacterized protein [K00507; EC 1.14.19.1]
  E1B28_005966 (66075042): uncharacterized protein [K00507; EC 1.14.19.1]
  E1B28_006729 (66075805): uncharacterized protein [K00507; EC 1.14.19.1]
  E1B28_006761 (66075837): uncharacterized protein [K00507; EC 1.14.19.1]
  E1B28_008332 (66077408): uncharacterized protein [K00507; EC 1.14.19.1]
  E1B28_005713 (66074789): uncharacterized protein [K01535; EC 7.1.2.1]
  E1B28_012660 (66081735): uncharacterized protein [K01535; EC 7.1.2.1]
  E1B28_001694 (66070770): uncharacterized protein [K01549]
  ATP1 (66076649): Alpha subunit of the F1 sector of mitochondrial F1F0 ATP synthase [K02132]
  ATP2 (66076555): atp2, beta subunit of the F1 sector of mitochondrial F1F0 ATP synthase [K02133; EC 7.1.2.2]
  E1B28_000744 (66069820): uncharacterized protein [K02134]
  E1B28_011502 (66080577): uncharacterized protein [K02135]
  E1B28_003829 (66072905): uncharacterized protein [K02136]
  E1B28_000789 (66069865): uncharacterized protein [K02137]
  E1B28_002695 (66071771): uncharacterized protein [K02138]
  E1B28_010312 (66079388): uncharacterized protein [K02139]
  E1B28_009453 (66078529): uncharacterized protein [K02140]
  E1B28_013647 (66082722): uncharacterized protein [K02141]
  E1B28_004942 (66074018): uncharacterized protein [K02142]
  E1B28_008418 (66077494): uncharacterized protein [K02143]
  E1B28_008558 (66077634): uncharacterized protein [K02144]
  VMA1 (66071748): H(+)-transporting V1 sector ATPase subunit [K02145; EC 7.1.2.2]
  VMA6 (66081495): H(+)-transporting V0 sector ATPase subunit d [K02146]
  VMA2 (66081520): Vacuolar ATP synthase subunit [K02147]
  E1B28_001308 (66070384): uncharacterized protein [K02148]
  VMA8 (66074782): H(+)-transporting V1 sector ATPase subunit [K02149]
  E1B28_008556 (66077632): uncharacterized protein [K02150]
  VMA7 (66070438): H(+)-transporting V1 sector ATPase subunit F [K02151]
  E1B28_007542 (66076618): uncharacterized protein [K02152]
  E1B28_002432 (66071508): uncharacterized protein [K02154]
  E1B28_009902 (66078978): uncharacterized protein [K02155]
  VMA11 (66081504): v-type proton ATPase 16 kDa proteolipid subunit 2 [K02155]
  E1B28_011152 (66080227): uncharacterized protein [K02258]
  E1B28_013368 (66082443): uncharacterized protein [K02260]
  E1B28_010934 (66080009): uncharacterized protein [K02263]
  E1B28_001877 (66070953): uncharacterized protein [K02264]
  E1B28_008425 (66077501): uncharacterized protein [K02264]
  E1B28_011133 (66080208): uncharacterized protein [K02265]
  E1B28_011225 (66080300): uncharacterized protein [K02265]
  E1B28_001040 (66070116): uncharacterized protein [K02266]
  COX12 (66080411): Cytochrome c oxidase subunit 6B [K02267]
  E1B28_004447 (66073523): uncharacterized protein [K02272]
  E1B28_013781 (66082856): uncharacterized protein [K02272]
  E1B28_009891 (66078967): uncharacterized protein [K03372; EC 2.3.1.-]
  VMA16 (66073871): H(+)-transporting V0 sector ATPase subunit c'' [K03661]
  E1B28_005938 (66075014): uncharacterized protein [K03885; EC 1.6.5.9]
  E1B28_006351 (66075427): uncharacterized protein [K03885; EC 1.6.5.9]
  E1B28_009068 (66078144): uncharacterized protein [K03885; EC 1.6.5.9]
  E1B28_012367 (66081442): uncharacterized protein [K03937]
  E1B28_006193 (66075269): uncharacterized protein [K03938]
  E1B28_001074 (66070150): uncharacterized protein [K03939]
  E1B28_005970 (66075046): uncharacterized protein [K03946]
  E1B28_001109 (66070185): uncharacterized protein [K03949]
  E1B28_007746 (66076822): uncharacterized protein [K03950]
  E1B28_004822 (66073898): uncharacterized protein [K03952]
  E1B28_012520 (66081595): uncharacterized protein [K03953]
  E1B28_001166 (66070242): uncharacterized protein [K03955]
  E1B28_011163 (66080238): uncharacterized protein [K03964]
  E1B28_004693 (66073769): uncharacterized protein [K03965]
  E1B28_008980 (66078056): uncharacterized protein [K05289]
  GPI8 (66076639): glycosylphosphatidylinositol anchor biosynthesis [K05290]
  E1B28_005732 (66074808): uncharacterized protein [K05291]
  E1B28_004576 (66073652): uncharacterized protein [K05292]
  E1B28_000317 (66069393): uncharacterized protein [K05293]
  E1B28_009717 (66078793): uncharacterized protein [K08738]
  E1B28_012456 (66081531): uncharacterized protein [K10256; EC 1.14.19.6, 1.14.19.22]
  E1B28_013509 (66082584): uncharacterized protein [K10256; EC 1.14.19.6, 1.14.19.22]
  E1B28_012172 (66081247): uncharacterized protein [K10531; EC 1.14.13.195, 1.14.13.196]
  E1B28_004086 (66073162): uncharacterized protein [K11352]
  E1B28_011533 (66080608): uncharacterized protein [K19029; EC 2.7.1.105, 3.1.3.46]
  E1B28_005607 (66074683): uncharacterized protein [K19030; EC 2.7.1.105, 3.1.3.46]
  E1B28_003346 (66072422): uncharacterized protein [K19200]
  E1B28_008381 (66077457): uncharacterized protein [K22337]
  E1B28_010189 (66079265): uncharacterized protein [K25162]
  E1B28_011382 (66080457): uncharacterized protein [K27881]

[Modules complete in this genome]
  Valine/isoleucine biosynthesis, pyruvate => valine / 2-oxobutanoate => isoleucine (M00019)
  Shikimate pathway, phosphoenolpyruvate + erythrose-4P => chorismate (M00022)
  Tryptophan biosynthesis, chorismate => tryptophan (M00023)
  Tyrosine biosynthesis, chorismate => HPP => tyrosine (M00025)
  GABA (gamma-Aminobutyrate) shunt (M00027)
  C10-C20 isoprenoid biosynthesis, non-plant eukaryotes (M00367)
  Histidine biosynthesis, PRPP => histidine (M00026)
  Ornithine biosynthesis, glutamate => ornithine (M00028)
  Lysine biosynthesis, AAA pathway, 2-oxoglutarate => 2-aminoadipate => lysine (M00030)
  Methionine degradation (M00035)
  Ubiquinone biosynthesis, eukaryotes, 4-hydroxybenzoate + polyprenyl-PP => ubiquinone (M00128)
  De novo purine biosynthesis, PRPP + glutamine => IMP (M00048)
  Adenine ribonucleotide biosynthesis, IMP => ADP,ATP (M00049)
  Guanine ribonucleotide biosynthesis, IMP => GDP,GTP (M00050)
  De novo pyrimidine biosynthesis, glutamine (+ PRPP) => UMP (M00051)
  Pyrimidine ribonucleotide biosynthesis, UMP => UDP/UTP,CDP/CTP (M00052)
  Polyamine biosynthesis, arginine => ornithine => putrescine (M00134)
  Deoxyribonucleotide biosynthesis, ADP/GDP/CDP/UDP => dATP/dGTP/dCTP/dUTP (M00053)
  Leucine degradation, leucine => acetoacetate + acetyl-CoA (M00036)
  beta-Oxidation, acyl-CoA synthesis (M00086)
  C1-unit interconversion, eukaryotes (M00141)
  Cysteine biosynthesis, homocysteine + serine => cysteine (M00338)
  NADH dehydrogenase (ubiquinone) Fe-S protein/flavoprotein complex, mitochondria (M00143)
  Succinate dehydrogenase (ubiquinone) (M00148)
  Citrate cycle, first carbon oxidation, oxaloacetate => 2-oxoglutarate (M00010)
  Citrate cycle, second carbon oxidation, 2-oxoglutarate => oxaloacetate (M00011)
  Glyoxylate cycle (M00012)
  Glycolysis, core module involving three-carbon compounds (M00002)
  Gluconeogenesis, oxaloacetate => fructose-6P (M00003)
  Pentose phosphate pathway (Pentose phosphate cycle) (M00004)
  PRPP biosynthesis, ribose-5P => PRPP (M00005)
  Lysine biosynthesis, 2-oxoglutarate => 2-oxoadipate (M00433)
  Pentose phosphate pathway, oxidative phase, glucose-6P => ribulose-5P (M00006)
  Glycolysis (Embden-Meyerhof pathway), glucose => pyruvate (M00001)
  Pentose phosphate pathway, non-oxidative phase, fructose-6P => ribose-5P (M00007)
  Citrate cycle (TCA cycle, Krebs cycle) (M00009)
  Ergocalciferol biosynthesis, FPP => ergosterol/ergocalciferol (M00102)
  Malonate semialdehyde pathway, propanoyl-CoA => acetyl-CoA (M00013)
  Proline biosynthesis, glutamate => proline (M00015)
  Threonine biosynthesis, aspartate => homoserine => threonine (M00018)
  Acylglycerol degradation (M00098)
  Sphingosine biosynthesis (M00099)
  Sphingosine degradation (M00100)
  Assimilatory sulfate reduction, sulfate => H2S (M00176)
  UDP-Glc biosynthesis, Glc => UDP-Glc (M00549)
  Glycine cleavage system (M00621)
  Galactose degradation, Leloir pathway, galactose => alpha-D-glucose-1P (M00632)
  UDP-Gal biosynthesis, Gal => UDP-Gal (M00554)
  N-glycosylation by oligosaccharyltransferase (M00072)
  N-glycan precursor trimming (M00073)
  Isoleucine biosynthesis, threonine => 2-oxobutanoate => isoleucine (M00570)
  Leucine biosynthesis, 2-oxoisovalerate => 2-oxoisocaproate (M00432)
  Pectin degradation (M00081)
  Fatty acid biosynthesis, initiation (M00082)
  Fatty acid biosynthesis, elongation (M00083)
  Pyruvate oxidation, pyruvate => acetyl-CoA (M00307)
  Phosphatidylcholine (PC) biosynthesis, PE => PC (M00091)
  Phosphatidylethanolamine (PE) biosynthesis, PA => PS => PE (M00093)
  Ceramide biosynthesis (M00094)
  Heme biosynthesis, animals and fungi, glycine => heme (M00868)
  Arginine biosynthesis, ornithine => arginine (M00844)
  Glycogen degradation, glycogen => glucose-6P (M00855)
  Glycogen biosynthesis, glucose-1P => glycogen/starch (M00854)
  Lipoic acid biosynthesis, eukaryotes, octanoyl-ACP => dihydrolipoyl-H (M00882)
  UDP-GlcNAc biosynthesis, eukaryotes, Fru-6P => UDP-GlcNAc (M00892)
  Proline degradation, proline => glutamate (M00970)
  Proline metabolism (M00972)
  Pyridoxal phosphate biosynthesis, R5P + glyceraldehyde-3P + glutamine => pyridoxal-P (M00916)
  GDP-L-Fuc biosynthesis, GDP-Man => GDP-L-Fuc (M01016)
  Ergothioneine biosynthesis, fungi, histidine => ergothioneine (M01061)
  GDP-Man biosynthesis, Man => GDP-Man (M01015)
  GDP-Man biosynthesis, Fru-6P => GDP-Man (M01000)

[Related pathways]
  Glycolysis / Gluconeogenesis; Citrate cycle (TCA cycle); Pentose phosphate pathway; Pentose and glucuronate interconversions; Fructose and mannose metabolism; Galactose metabolism; Ascorbate and aldarate metabolism; Fatty acid biosynthesis; Fatty acid elongation; Fatty acid degradation; Steroid biosynthesis; Ubiquinone and other terpenoid-quinone biosynthesis; Oxidative phosphorylation; Arginine biosynthesis; Purine metabolism; Pyrimidine metabolism; Alanine, aspartate and glutamate metabolism; Glycine, serine and threonine metabolism; Monobactam biosynthesis; Cysteine and methionine metabolism; Valine, leucine and isoleucine degradation; Valine, leucine and isoleucine biosynthesis; Lysine biosynthesis; Lysine degradation; Penicillin and cephalosporin biosynthesis; Arginine and proline metabolism; Carbapenem biosynthesis; Histidine metabolism; Tyrosine metabolism; Phenylalanine metabolism; Tryptophan metabolism; Phenylalanine, tyrosine and tryptophan biosynthesis; beta-Alanine metabolism; Taurine and hypotaurine metabolism; Phosphonate and phosphinate metabolism; Selenocompound metabolism; Cyanoamino acid metabolism; D-Amino acid metabolism; Glutathione metabolism; Starch and sucrose metabolism; N-Glycan biosynthesis; Other glycan degradation; Various types of N-glycan biosynthesis; Other types of O-glycan biosynthesis; Mannose type O-glycan biosynthesis; Amino sugar and nucleotide sugar metabolism; Glycosaminoglycan degradation; Glycerolipid metabolism; Inositol phosphate metabolism; Glycosylphosphatidylinositol (GPI)-anchor biosynthesis; Glycerophospholipid metabolism; Ether lipid metabolism; Arachidonic acid metabolism; Linoleic acid metabolism; alpha-Linolenic acid metabolism; Sphingolipid metabolism; Glycosphingolipid biosynthesis - lacto and neolacto series; Glycosphingolipid biosynthesis - globo and isoglobo series; Glycosphingolipid biosynthesis - ganglio series; Pyruvate metabolism; Glyoxylate and dicarboxylate metabolism; Propanoate metabolism; Butanoate metabolism; C5-Branched dibasic acid metabolism; One carbon pool by folate; Methane metabolism; Carbon fixation by Calvin cycle; Thiamine metabolism; Riboflavin metabolism; Vitamin B6 metabolism; Nicotinate and nicotinamide metabolism; Pantothenate and CoA biosynthesis; Biotin metabolism; Lipoic acid metabolism; Folate biosynthesis; Atrazine degradation; Porphyrin metabolism; Terpenoid backbone biosynthesis; Sesquiterpenoid and triterpenoid biosynthesis; Nitrogen metabolism; Sulfur metabolism; Biosynthesis of various plant secondary metabolites; Biosynthesis of unsaturated fatty acids
